Riboflavin metabolism in an organism or community that the file does not name
Subsystem of SRR9206144.asm1 (Gibbons-Lab/2021_microbiome_course_data), a genome-scale metabolic model of an organism or community that the file does not name. It holds 3 reactions and 4 genes.
The model file names no subsystems; reactions are grouped by the subsystem or pathway that their identifiers have in BiGG, VMH, KEGG or MetaCyc, so a group may be only a fragment of its pathway.

- FMN C17H19N4O9P + H2O → Phosphate + Riboflavin C17H20N4O6 in the cytosol. Acid phosphatase (FMN) (EC 3.1.3.102, 3.1.3.2), encoded by k141_111_79 or k141_14_66.
- GTP + 3 H2O → 2 5 Diamino 6 hydroxy 4 5 phosphoribosylamino pyrimidine + Formate + 2 H+ + Diphosphate in the cytosol. GTP cyclohydrolase II, encoded by k141_118_30.
- 2 5 Diamino 6 hydroxy 4 5 phosphoribosylamino pyrimidine + H2O + H+ → 5-Amino-6-(5'-phosphoribosylamino)uracil + Ammonium in the cytosol. Diaminohydroxyphosphoribosylaminopyrimidine deaminase, encoded by k141_91_12.